Stanieria-Cyanosphaera (paromita98/RECONSTRUCTION-OF-GENOME-SCALE-METABOLIC-MODEL): pyrimidine ribonucleosides degradation
Organism: Stanieria cyanosphaera
5 reactions.

- H2O + H+ + Cytidine → NH3 + Uridine in the cytosol. Cytidine aminohydrolase (EC 3.5.4.5, 3.5.4.14), no gene assigned.
- Phosphate + Uridine ⇌ Uracil + Ribose 1-phosphate in the cytosol. Uridine:phosphate alpha-D-ribosyltransferase (EC 2.4.2.2, 2.4.2.3), no gene assigned.
- Ribose 1-phosphate + 5-FU ⇌ Phosphate + 5-Fluorouridine in the cytosol. 5-fluorouridine:phosphate alpha-D-ribosyltransferase (EC 2.4.2.2, 2.4.2.3), no gene assigned.
- H2O + H+ + Deoxycytidine → NH3 + Deoxyuridine in the cytosol. Deoxycytidine aminohydrolase (EC 3.5.4.5, 3.5.4.14), no gene assigned.
- H2O + H+ + 5'-Deoxy-5-fluorocytidine → NH3 + Doxifluridine in the cytosol. 5'-deoxy-5-fluorocytidine aminohydrolase (EC 3.5.4.5, 3.5.4.14), no gene assigned.